# Metabolic pathways - Listeria monocytogenes 6179 (serotype 1/2a) (part 2 of 6)
KEGG pathway lmoq01100
Organism: Listeria monocytogenes 6179 (serotype 1/2a) (Prokaryotes > Bacteria > Bacilli > Listeria)
Genes are placed on KEGG's reference pathway by orthology. The organism may not use every step.

Methionine biosynthesis, aspartate => homoserine => methionine (module M00017, complete in this genome)
(7) O-Phospho-L-homoserine <=> L-Cystathionine. Reaction R13363. No gene is listed for this step.
(8) L-Cystathionine <=> L-Homocysteine. L-Cystathionine + H2O <=> L-Homocysteine + Ammonia + Pyruvate (R01286, EC 4.4.1.13). Catalysed by cysteine-S-conjugate beta-lyase: metC (LM6179_02430); cysteine-S-conjugate beta-lyase: LM6179_01901.
(9) L-Homocysteine <=> L-Methionine. 5-Methyltetrahydrofolate + L-Homocysteine <=> Tetrahydrofolate + L-Methionine (R00946, EC 2.1.1.13). Catalysed by methionine synthase / methylenetetrahydrofolate reductase (NADH): LM6179_02429. Alternatively: 5-Methyltetrahydropteroyltri-L-glutamate + L-Homocysteine <=> Tetrahydropteroyltri-L-glutamate + L-Methionine (R04405, EC 2.1.1.14). Catalysed by 5-methyltetrahydropteroyltriglutamate--homocysteine methyltransferase: metE (LM6179_02432).

Menaquinone biosynthesis, chorismate (+ polyprenyl-PP) => menaquinol (module M00116, complete in this genome)
(1) Chorismate <=> Isochorismate (R01717, EC 5.4.4.2). Catalysed by menaquinone-specific isochorismate synthase: LM6179_02427.
(2) Isochorismate <=> 2-Succinyl-5-enolpyruvyl-6-hydroxy-3-cyclohexene-1-carboxylate. Isochorismate + 2-Oxoglutarate <=> 2-Succinyl-5-enolpyruvyl-6-hydroxy-3-cyclohexene-1-carboxylate + CO2 (R08165, EC 2.2.1.9). Catalysed by 2-succinyl-5-enolpyruvyl-6-hydroxy-3-cyclohexene-1-carboxylate synthase: menD (LM6179_02426).
(3) 2-Succinyl-5-enolpyruvyl-6-hydroxy-3-cyclohexene-1-carboxylate <=> (1R,6R)-6-Hydroxy-2-succinylcyclohexa-2,4-diene-1-carboxylate. 2-Succinyl-5-enolpyruvyl-6-hydroxy-3-cyclohexene-1-carboxylate <=> (1R,6R)-6-Hydroxy-2-succinylcyclohexa-2,4-diene-1-carboxylate + Pyruvate (R08166, EC 4.2.99.20). Catalysed by 2-succinyl-6-hydroxy-2,4-cyclohexadiene-1-carboxylate synthase: menH (LM6179_02425).
(4) (1R,6R)-6-Hydroxy-2-succinylcyclohexa-2,4-diene-1-carboxylate <=> 2-Succinylbenzoate. 2-Succinylbenzoate + H2O <=> (1R,6R)-6-Hydroxy-2-succinylcyclohexa-2,4-diene-1-carboxylate (R04031, EC 4.2.1.113). Catalysed by o-succinylbenzoate synthase: menC (LM6179_01683).
(5) 2-Succinylbenzoate <=> 2-Succinylbenzoyl-CoA. ATP + 2-Succinylbenzoate + CoA <=> AMP + Diphosphate + 2-Succinylbenzoyl-CoA (R04030, EC 6.2.1.26). Catalysed by o-succinylbenzoate---CoA ligase: LM6179_02423.
(6) 2-Succinylbenzoyl-CoA <=> 1,4-Dihydroxy-2-naphthoyl-CoA. 2-Succinylbenzoyl-CoA <=> 1,4-Dihydroxy-2-naphthoyl-CoA + H2O (R07263, EC 4.1.3.36). Catalysed by naphthoate synthase: menB (LM6179_02424).
(7) 1,4-Dihydroxy-2-naphthoyl-CoA <=> 1,4-Dihydroxy-2-naphthoate. 1,4-Dihydroxy-2-naphthoyl-CoA + H2O <=> 1,4-Dihydroxy-2-naphthoate + CoA (R07262, EC 3.1.2.28). Catalysed by 1,4-dihydroxy-2-naphthoyl-CoA hydrolase: menI (LM6179_01886).
(8) 1,4-Dihydroxy-2-naphthoate + all-trans-Polyprenyl diphosphate <=> Demethylmenaquinol. all-trans-Polyprenyl diphosphate + 1,4-Dihydroxy-2-naphthoate <=> Demethylmenaquinol + Diphosphate + CO2 (R10757, EC 2.5.1.74). Catalysed by 1,4-dihydroxy-2-naphthoate polyprenyltransferase: LM6179_02428.
(9) Demethylmenaquinol <=> Menaquinol. Demethylmenaquinol + S-Adenosyl-L-methionine <=> Menaquinol + S-Adenosyl-L-homocysteine (R09736, EC 2.1.1.163). Catalysed by demethylmenaquinone methyltransferase / 2-methoxy-6-polyprenyl-1,4-benzoquinol methylase: menG (LM6179_02700).

C5 isoprenoid biosynthesis, non-mevalonate pathway (module M00096, complete in this genome)
(1) D-Glyceraldehyde 3-phosphate + Pyruvate <=> 1-Deoxy-D-xylulose 5-phosphate. Pyruvate + D-Glyceraldehyde 3-phosphate <=> 1-Deoxy-D-xylulose 5-phosphate + CO2 (R05636, EC 2.2.1.7). Catalysed by 1-deoxy-D-xylulose-5-phosphate synthase: dxs (LM6179_02108).
(2) 1-Deoxy-D-xylulose 5-phosphate <=> 2-C-Methyl-D-erythritol 4-phosphate. 2-C-Methyl-D-erythritol 4-phosphate + NADP+ <=> 1-Deoxy-D-xylulose 5-phosphate + NADPH + H+ (R05688, EC 1.1.1.267). Catalysed by 1-deoxy-D-xylulose-5-phosphate reductoisomerase: LM6179_02058.
(3) 2-C-Methyl-D-erythritol 4-phosphate <=> 4-(Cytidine 5'-diphospho)-2-C-methyl-D-erythritol. 2-C-Methyl-D-erythritol 4-phosphate + CTP <=> 4-(Cytidine 5'-diphospho)-2-C-methyl-D-erythritol + Diphosphate (R05633, EC 2.7.7.60). Catalysed by 2-C-methyl-D-erythritol 4-phosphate cytidylyltransferase: ispD (LM6179_00532).
(4) 4-(Cytidine 5'-diphospho)-2-C-methyl-D-erythritol <=> 2-Phospho-4-(cytidine 5'-diphospho)-2-C-methyl-D-erythritol. 4-(Cytidine 5'-diphospho)-2-C-methyl-D-erythritol + ATP <=> 2-Phospho-4-(cytidine 5'-diphospho)-2-C-methyl-D-erythritol + ADP (R05634, EC 2.7.1.148). Catalysed by 4-diphosphocytidyl-2-C-methyl-D-erythritol kinase: ispE (LM6179_00480).
(5) 2-Phospho-4-(cytidine 5'-diphospho)-2-C-methyl-D-erythritol <=> 2-C-Methyl-D-erythritol 2,4-cyclodiphosphate. 2-Phospho-4-(cytidine 5'-diphospho)-2-C-methyl-D-erythritol <=> 2-C-Methyl-D-erythritol 2,4-cyclodiphosphate + CMP (R05637, EC 4.6.1.12). Catalysed by 2-C-methyl-D-erythritol 2,4-cyclodiphosphate synthase: ispF (LM6179_00533).
(6) 2-C-Methyl-D-erythritol 2,4-cyclodiphosphate <=> 1-Hydroxy-2-methyl-2-butenyl 4-diphosphate. 2-C-Methyl-D-erythritol 2,4-cyclodiphosphate + 2 Reduced ferredoxin <=> 1-Hydroxy-2-methyl-2-butenyl 4-diphosphate + H2O + 2 Oxidized ferredoxin (R08689, EC 1.17.7.1). Catalysed by (E)-4-hydroxy-3-methylbut-2-enyl-diphosphate synthase: ispG (LM6179_02186). Alternatively: 1-Hydroxy-2-methyl-2-butenyl 4-diphosphate + H2O + Oxidized flavodoxin <=> 2-C-Methyl-D-erythritol 2,4-cyclodiphosphate + Reduced flavodoxin (R10859, EC 1.17.7.3). Catalysed by (E)-4-hydroxy-3-methylbut-2-enyl-diphosphate synthase: ispG.
(7) 1-Hydroxy-2-methyl-2-butenyl 4-diphosphate <=> Isopentenyl diphosphate. 1-Hydroxy-2-methyl-2-butenyl 4-diphosphate + 2 Reduced ferredoxin + 2 H+ <=> Isopentenyl diphosphate + 2 Oxidized ferredoxin + H2O (R05884, EC 1.17.7.4). Catalysed by 4-hydroxy-3-methylbut-2-en-1-yl diphosphate reductase: LM6179_02196.
(8) Isopentenyl diphosphate <=> Dimethylallyl diphosphate (R01123, EC 5.3.3.2). Catalysed by isopentenyl-diphosphate Delta-isomerase: fni (LM6179_02127).

Heme biosynthesis, bacteria, glutamyl-tRNA => coproporphyrin III => heme (module M00926, complete in this genome)
(1) L-Glutamyl-tRNA(Glu) <=> (S)-4-Amino-5-oxopentanoate. L-Glutamyl-tRNA(Glu) + NADPH + H+ <=> (S)-4-Amino-5-oxopentanoate + tRNA(Glu) + NADP+ (R04109, EC 1.2.1.70). Catalysed by glutamyl-tRNA reductase: hemA (LM6179_02307).
(2) (S)-4-Amino-5-oxopentanoate <=> 5-Aminolevulinate. 5-Aminolevulinate <=> (S)-4-Amino-5-oxopentanoate (R02272, EC 5.4.3.8). Catalysed by glutamate-1-semialdehyde 2,1-aminomutase: hemL (LM6179_02303), LM6179_02441.
(3) 5-Aminolevulinate <=> Porphobilinogen. 2 5-Aminolevulinate <=> Porphobilinogen + 2 H2O (R00036, EC 4.2.1.24). Catalysed by porphobilinogen synthase: hemB (LM6179_02304).
(4) Porphobilinogen <=> Hydroxymethylbilane. 4 Porphobilinogen + H2O <=> Hydroxymethylbilane + 4 Ammonia (R00084, EC 2.5.1.61). Catalysed by hydroxymethylbilane synthase: hemC (LM6179_02306).
(5) Hydroxymethylbilane <=> Uroporphyrinogen III. Hydroxymethylbilane <=> Uroporphyrinogen III + H2O (R03165, EC 4.2.1.75). Catalysed by uroporphyrinogen-III synthase: LM6179_02305; uroporphyrinogen III methyltransferase / synthase: cobA.
(6) Uroporphyrinogen III <=> Coproporphyrinogen III. Uroporphyrinogen III <=> Coproporphyrinogen III + 4 CO2 (R03197, EC 4.1.1.37). Catalysed by uroporphyrinogen decarboxylase: hemE (LM6179_02992).
(7) Coproporphyrinogen III <=> Coproporphyrin III. Coproporphyrinogen III + 3 Oxygen <=> Coproporphyrin III + 3 Hydrogen peroxide (R04178, EC 1.3.3.15). Catalysed by protoporphyrinogen/coproporphyrinogen III oxidase: hemG (LM6179_01198).
(8) Coproporphyrin III <=> Fe-coproporphyrin III. Fe-coproporphyrin III + 2 H+ <=> Coproporphyrin III + Fe2+ (R11329, EC 4.99.1.9). Catalysed by protoporphyrin/coproporphyrin ferrochelatase: hemH (LM6179_02991).
(9) Fe-coproporphyrin III <=> Heme. Fe-coproporphyrin III + 2 Hydrogen peroxide <=> Heme + 2 CO2 + 4 H2O (R11522, EC 1.3.98.5). Catalysed by hydrogen peroxide-dependent heme synthase: LM6179_02888.

Deoxyribonucleotide biosynthesis, ADP/GDP/CDP/UDP => dATP/dGTP/dCTP/dUTP (module M00053, complete in this genome)
(1) ADP <=> dADP. dADP + Thioredoxin disulfide + H2O <=> Thioredoxin + ADP (R02017, EC 1.17.4.1). Catalysed by ribonucleoside-diphosphate reductase alpha chain: LM6179_02931; ribonucleoside-diphosphate reductase beta chain: LM6179_02930.
(2) dADP <=> dATP. ATP + dADP <=> ADP + dATP (R01137, EC 2.7.4.6). Catalysed by nucleoside-diphosphate kinase: ndk (LM6179_02698).
(3) New starting compound: GDP <=> dGDP. dGDP + Thioredoxin disulfide + H2O <=> GDP + Thioredoxin (R02019, EC 1.17.4.1). Catalysed by ribonucleoside-diphosphate reductase alpha chain: LM6179_02931; ribonucleoside-diphosphate reductase beta chain: LM6179_02930.
(4) dGDP <=> dGTP. ATP + dGDP <=> ADP + dGTP (R01857, EC 2.7.4.6). Catalysed by nucleoside-diphosphate kinase: ndk.
(5) New starting compound: CDP <=> dCDP. dCDP + Thioredoxin disulfide + H2O <=> Thioredoxin + CDP (R02024, EC 1.17.4.1). Catalysed by ribonucleoside-diphosphate reductase alpha chain: LM6179_02931; ribonucleoside-diphosphate reductase beta chain: LM6179_02930.
(6) dCDP <=> dCTP. ATP + dCDP <=> ADP + dCTP (R02326, EC 2.7.4.6). Catalysed by nucleoside-diphosphate kinase: ndk.
(7) New starting compound: UDP <=> dUDP. dUDP + Thioredoxin disulfide + H2O <=> Thioredoxin + UDP (R02018, EC 1.17.4.1). Catalysed by ribonucleoside-diphosphate reductase alpha chain: LM6179_02931; ribonucleoside-diphosphate reductase beta chain: LM6179_02930.
(8) dUDP <=> dUTP. ATP + dUDP <=> ADP + dUTP (R02331, EC 2.7.4.6). Catalysed by nucleoside-diphosphate kinase: ndk.

Shikimate pathway, phosphoenolpyruvate + erythrose-4P => chorismate (module M00022, complete in this genome)
(1) Phosphoenolpyruvate + D-Erythrose 4-phosphate <=> 2-Dehydro-3-deoxy-D-arabino-heptonate 7-phosphate. Phosphoenolpyruvate + D-Erythrose 4-phosphate + H2O <=> 2-Dehydro-3-deoxy-D-arabino-heptonate 7-phosphate + Orthophosphate (R01826, EC 2.5.1.54). Catalysed by 3-deoxy-7-phosphoheptulonate synthase / chorismate mutase: LM6179_02350.
(2) 2-Dehydro-3-deoxy-D-arabino-heptonate 7-phosphate <=> 3-Dehydroquinate. 2-Dehydro-3-deoxy-D-arabino-heptonate 7-phosphate <=> 3-Dehydroquinate + Orthophosphate (R03083, EC 4.2.3.4). Catalysed by 3-dehydroquinate synthase: aroB (LM6179_02696).
(3) 3-Dehydroquinate <=> 3-Dehydroshikimate. 3-Dehydroquinate <=> 3-Dehydroshikimate + H2O (R03084, EC 4.2.1.10). Catalysed by 3-dehydroquinate dehydratase I: aroD (LM6179_00790).
(4) 3-Dehydroshikimate <=> Shikimate. Shikimate + NADP+ <=> 3-Dehydroshikimate + NADPH + H+ (R02413, EC 1.1.1.25). Catalysed by shikimate dehydrogenase: aroE (LM6179_02236).
(5) Shikimate <=> Shikimate 3-phosphate. ATP + Shikimate <=> ADP + Shikimate 3-phosphate (R02412, EC 2.7.1.71). Catalysed by shikimate kinase: LM6179_02509.
(6) Shikimate 3-phosphate <=> 5-O-(1-Carboxyvinyl)-3-phosphoshikimate. Phosphoenolpyruvate + Shikimate 3-phosphate <=> Orthophosphate + 5-O-(1-Carboxyvinyl)-3-phosphoshikimate (R03460, EC 2.5.1.19). Catalysed by 3-phosphoshikimate 1-carboxyvinyltransferase: aroA (LM6179_02692).
(7) 5-O-(1-Carboxyvinyl)-3-phosphoshikimate <=> Chorismate. 5-O-(1-Carboxyvinyl)-3-phosphoshikimate <=> Chorismate + Orthophosphate (R01714, EC 4.2.3.5). Catalysed by chorismate synthase: aroC (LM6179_02697).

Citrate cycle, first carbon oxidation, oxaloacetate => 2-oxoglutarate (module M00010, complete in this genome)
(1) Oxaloacetate + Acetyl-CoA <=> Citrate. Citrate + CoA <=> Acetyl-CoA + H2O + Oxaloacetate (R00351, EC 2.3.3.5). Catalysed by 2-methylcitrate synthase: citZ (LM6179_02318).
(2) Citrate <=> Isocitrate. Citrate <=> cis-Aconitate + H2O (R01325, EC 4.2.1.3). Catalysed by aconitate hydratase A / 2-methylisocitrate dehydratase: acnA (LM6179_02393). Then: Isocitrate <=> cis-Aconitate + H2O (R01900, EC 4.2.1.3). Catalysed by aconitate hydratase A / 2-methylisocitrate dehydratase: acnA. Alternatively: Citrate <=> Isocitrate (R01324, EC 4.2.1.3). Catalysed by aconitate hydratase A / 2-methylisocitrate dehydratase: acnA.
(3) Isocitrate <=> 2-Oxoglutarate. Isocitrate + NADP+ <=> Oxalosuccinate + NADPH + H+ (R01899, EC 1.1.1.42). Catalysed by isocitrate dehydrogenase: icd (LM6179_02317). Then: Oxalosuccinate <=> 2-Oxoglutarate + CO2 (R00268, EC 1.1.1.42). Catalysed by isocitrate dehydrogenase: icd. Alternatively: Isocitrate + NADP+ <=> 2-Oxoglutarate + CO2 + NADPH + H+ (R00267, EC 1.1.1.42). Catalysed by isocitrate dehydrogenase: icd.

UDP-MurNAc biosynthesis, Fru-6P => UDP-MurNAc (module M00995, complete in this genome)
(1) D-Fructose 6-phosphate <=> D-Glucosamine 6-phosphate. L-Glutamine + D-Fructose 6-phosphate <=> L-Glutamate + D-Glucosamine 6-phosphate (R00768, EC 2.6.1.16). Catalysed by glutamine---fructose-6-phosphate transaminase (isomerizing): glmS (LM6179_01039).
(2) D-Glucosamine 6-phosphate <=> alpha-D-Glucosamine 1-phosphate. alpha-D-Glucosamine 1-phosphate <=> D-Glucosamine 6-phosphate (R02060, EC 5.4.2.10). Catalysed by phosphoglucosamine mutase: glmM (LM6179_02893).
(3) alpha-D-Glucosamine 1-phosphate <=> N-Acetyl-alpha-D-glucosamine 1-phosphate. Acetyl-CoA + alpha-D-Glucosamine 1-phosphate <=> CoA + N-Acetyl-alpha-D-glucosamine 1-phosphate (R05332, EC 2.3.1.157). Catalysed by bifunctional UDP-N-acetylglucosamine pyrophosphorylase / glucosamine-1-phosphate N-acetyltransferase: glmU (LM6179_00488).
(4) N-Acetyl-alpha-D-glucosamine 1-phosphate <=> UDP-N-acetyl-alpha-D-glucosamine. UTP + N-Acetyl-alpha-D-glucosamine 1-phosphate <=> Diphosphate + UDP-N-acetyl-alpha-D-glucosamine (R00416, EC 2.7.7.23). Catalysed by bifunctional UDP-N-acetylglucosamine pyrophosphorylase / glucosamine-1-phosphate N-acetyltransferase: glmU.
(5) UDP-N-acetyl-alpha-D-glucosamine <=> UDP-N-acetyl-3-(1-carboxyvinyl)-D-glucosamine. Phosphoenolpyruvate + UDP-N-acetyl-alpha-D-glucosamine <=> UDP-N-acetyl-3-(1-carboxyvinyl)-D-glucosamine + Orthophosphate (R00660, EC 2.5.1.7). Catalysed by UDP-N-acetylglucosamine 1-carboxyvinyltransferase: LM6179_01650, murA (LM6179_01677).
(6) UDP-N-acetyl-3-(1-carboxyvinyl)-D-glucosamine <=> UDP-N-acetylmuramate. UDP-N-acetylmuramate + NAD+ <=> UDP-N-acetyl-3-(1-carboxyvinyl)-D-glucosamine + NADH + H+ (R03191, EC 1.3.1.98). Catalysed by UDP-N-acetylmuramate dehydrogenase: murB (LM6179_02164). Alternatively: UDP-N-acetylmuramate + NADP+ <=> UDP-N-acetyl-3-(1-carboxyvinyl)-D-glucosamine + NADPH + H+ (R03192, EC 1.3.1.98). Catalysed by UDP-N-acetylmuramate dehydrogenase: murB.

Tryptophan biosynthesis, chorismate => tryptophan (module M00023, complete in this genome)
(1) Chorismate <=> Anthranilate. Chorismate + Ammonia <=> Anthranilate + Pyruvate + H2O (R00985, EC 4.1.3.27). Catalysed by anthranilate synthase component I: trpE (LM6179_02385); anthranilate synthase component II: LM6179_02384. Alternatively: Chorismate + L-Glutamine <=> Anthranilate + Pyruvate + L-Glutamate (R00986, EC 4.1.3.27). Catalysed by anthranilate synthase component I: trpE; anthranilate synthase component II: LM6179_02384.
(2) Anthranilate <=> N-(5-Phospho-D-ribosyl)anthranilate. N-(5-Phospho-D-ribosyl)anthranilate + Diphosphate <=> Anthranilate + 5-Phospho-alpha-D-ribose 1-diphosphate (R01073, EC 2.4.2.18). Catalysed by anthranilate phosphoribosyltransferase: trpD (LM6179_02383).
(3) N-(5-Phospho-D-ribosyl)anthranilate <=> 1-(2-Carboxyphenylamino)-1-deoxy-D-ribulose 5-phosphate (R03509, EC 5.3.1.24). Catalysed by phosphoribosylanthranilate isomerase: LM6179_02381.
(4) 1-(2-Carboxyphenylamino)-1-deoxy-D-ribulose 5-phosphate <=> Indoleglycerol phosphate. 1-(2-Carboxyphenylamino)-1-deoxy-D-ribulose 5-phosphate <=> Indoleglycerol phosphate + CO2 + H2O (R03508, EC 4.1.1.48). Catalysed by indole-3-glycerol phosphate synthase: trpC (LM6179_02382).
(5) Indoleglycerol phosphate <=> L-Tryptophan. L-Serine + Indoleglycerol phosphate <=> L-Tryptophan + D-Glyceraldehyde 3-phosphate + H2O (R02722, EC 4.2.1.20). Catalysed by tryptophan synthase alpha chain: trpA (LM6179_02379); tryptophan synthase beta chain: trpB (LM6179_02380).

Pyrimidine deoxyribonucleotide biosynthesis, UDP => dTTP (module M00938, complete in this genome)
(1) UDP <=> dUDP. Reaction R02018 (LM6179_02931, LM6179_02930), as in step 7 of module M00053.
(2) dUDP <=> dUTP. Reaction R02331 (ndk), as in step 8 of module M00053.
(3) dUTP <=> dUMP. dUTP + H2O <=> dUMP + Diphosphate (R02100, EC 3.6.1.23). Catalysed by dUTP diphosphatase: LM6179_02448.
(4) dUMP <=> dTMP. dUMP + 5,10-Methylenetetrahydrofolate <=> Dihydrofolate + dTMP (R02101, EC 2.1.1.45). Catalysed by thymidylate synthase: LM6179_02644.
(5) dTMP <=> dTDP. ATP + dTMP <=> ADP + dTDP (R02094, EC 2.7.4.9). Catalysed by dTMP kinase: tmk (LM6179_00108).
(6) dTDP <=> dTTP. ATP + dTDP <=> ADP + dTTP (R02093, EC 2.7.4.6). Catalysed by nucleoside-diphosphate kinase: ndk.

Ornithine biosynthesis, glutamate => ornithine (module M00028, complete in this genome)
(1) L-Glutamate <=> N-Acetyl-L-glutamate. Acetyl-CoA + L-Glutamate <=> CoA + N-Acetyl-L-glutamate (R00259, EC 2.3.1.1). Catalysed by glutamate N-acetyltransferase / amino-acid N-acetyltransferase: argJ (LM6179_02341).
(2) N-Acetyl-L-glutamate <=> N-Acetyl-L-glutamate 5-phosphate. ATP + N-Acetyl-L-glutamate <=> ADP + N-Acetyl-L-glutamate 5-phosphate (R02649, EC 2.7.2.8). Catalysed by acetylglutamate kinase: argB (LM6179_02340).
(3) N-Acetyl-L-glutamate 5-phosphate <=> N-Acetyl-L-glutamate 5-semialdehyde. N-Acetyl-L-glutamate 5-semialdehyde + Orthophosphate + NADP+ <=> N-Acetyl-L-glutamate 5-phosphate + NADPH + H+ (R03443, EC 1.2.1.38). Catalysed by N-acetyl-gamma-glutamyl-phosphate reductase: argC (LM6179_02342).
(4) N-Acetyl-L-glutamate 5-semialdehyde <=> N-Acetylornithine. N-Acetylornithine + 2-Oxoglutarate <=> N-Acetyl-L-glutamate 5-semialdehyde + L-Glutamate (R02283, EC 2.6.1.11). Catalysed by acetylornithine/N-succinyldiaminopimelate aminotransferase: LM6179_02339.
(5) N-Acetylornithine <=> L-Ornithine. N-Acetylornithine + L-Glutamate <=> L-Ornithine + N-Acetyl-L-glutamate (R02282, EC 2.3.1.35). Catalysed by glutamate N-acetyltransferase / amino-acid N-acetyltransferase: argJ.

Guanine ribonucleotide biosynthesis, IMP => GDP,GTP (module M00050, complete in this genome)
(1) IMP <=> Xanthosine 5'-phosphate. IMP + NAD+ + H2O <=> Xanthosine 5'-phosphate + NADH + H+ (R01130, EC 1.1.1.205). Catalysed by IMP dehydrogenase: guaB (LM6179_00179), LM6179_00426.
(2) Xanthosine 5'-phosphate <=> GMP. ATP + Xanthosine 5'-phosphate + Ammonia <=> AMP + Diphosphate + GMP (R01230, EC 6.3.5.2). Catalysed by GMP synthase (glutamine-hydrolysing): guaA (LM6179_01416). Alternatively: ATP + Xanthosine 5'-phosphate + L-Glutamine + H2O <=> AMP + Diphosphate + GMP + L-Glutamate (R01231, EC 6.3.5.2). Catalysed by GMP synthase (glutamine-hydrolysing): guaA.
(3) GMP <=> GDP. ATP + GMP <=> ADP + GDP (R00332, EC 2.7.4.8). Catalysed by guanylate kinase: gmk (LM6179_02597).
(4) GDP <=> GTP. ATP + GDP <=> ADP + GTP (R00330, EC 2.7.4.6). Catalysed by nucleoside-diphosphate kinase: ndk.

Pyrimidine ribonucleotide biosynthesis, UMP => UDP/UTP,CDP/CTP (module M00052, complete in this genome)
(1) UMP <=> UDP. ATP + UMP <=> ADP + UDP (R00158, EC 2.7.4.22). Catalysed by uridylate kinase: pyrH (LM6179_02054).
(2) UDP <=> UTP. ATP + UDP <=> ADP + UTP (R00156, EC 2.7.4.6). Catalysed by nucleoside-diphosphate kinase: ndk.
(3) UTP <=> CTP. ATP + UTP + Ammonia <=> ADP + Orthophosphate + CTP (R00571, EC 6.3.4.2). Catalysed by CTP synthase: LM6179_01641. Alternatively: ATP + UTP + L-Glutamine + H2O <=> ADP + Orthophosphate + CTP + L-Glutamate (R00573, EC 6.3.4.2). Catalysed by CTP synthase: LM6179_01641.
(4) CTP <=> CDP. ATP + CDP <=> ADP + CTP (R00570, EC 2.7.4.6). Catalysed by nucleoside-diphosphate kinase: ndk.

NAD biosynthesis, aspartate => quinolinate => NAD (module M00115, complete in this genome)
(1) L-Aspartate <=> Iminoaspartate. L-Aspartate + Oxygen <=> Iminoaspartate + Hydrogen peroxide (R00481, EC 1.4.3.16). Catalysed by L-aspartate oxidase: nadB (LM6179_02793).
(2) Iminoaspartate <=> Quinolinate. Quinolinate + 2 H2O + Orthophosphate <=> Iminoaspartate + Glycerone phosphate (R04292, EC 2.5.1.72). Catalysed by quinolinate synthase: nadA (LM6179_02795).
(3) Quinolinate <=> Nicotinate D-ribonucleotide. Nicotinate D-ribonucleotide + Diphosphate + CO2 <=> Quinolinate + 5-Phospho-alpha-D-ribose 1-diphosphate (R03348, EC 2.4.2.19). Catalysed by nicotinate-nucleotide pyrophosphorylase (carboxylating): nadC (LM6179_02794).
(4) Nicotinate D-ribonucleotide <=> Deamino-NAD+. ATP + Nicotinate D-ribonucleotide <=> Diphosphate + Deamino-NAD+ (R03005, EC 2.7.7.18). Catalysed by nicotinate-nucleotide adenylyltransferase: LM6179_02234.
(5) Deamino-NAD+ <=> NAD+. ATP + Deamino-NAD+ + Ammonia <=> AMP + Diphosphate + NAD+ (R00189, EC 6.3.1.5). Catalysed by NAD+ synthase: nadE (LM6179_01413).

Pantothenate biosynthesis, valine/L-aspartate => pantothenate (module M00119, complete in this genome)
(1) L-Valine <=> 3-Methyl-2-oxobutanoic acid. Reaction R01214 (LM6179_01295), as in step 5 of module M00019.
(2) 3-Methyl-2-oxobutanoic acid <=> 2-Dehydropantoate. 5,10-Methylenetetrahydrofolate + 3-Methyl-2-oxobutanoic acid + H2O <=> Tetrahydrofolate + 2-Dehydropantoate (R01226, EC 2.1.2.11). Catalysed by 3-methyl-2-oxobutanoate hydroxymethyltransferase: panB (LM6179_02671).
(3) 2-Dehydropantoate <=> (R)-Pantoate. (R)-Pantoate + NADP+ <=> 2-Dehydropantoate + NADPH + H+ (R02472, EC 1.1.1.169). Catalysed by 2-dehydropantoate 2-reductase: LM6179_02817.
(4) New starting compound: L-Aspartate <=> beta-Alanine. L-Aspartate <=> beta-Alanine + CO2 (R00489, EC 4.1.1.11, 4.1.1.15). Catalysed by aspartate 1-decarboxylase: LM6179_02669; glutamate decarboxylase: LM6179_01841, LM6179_03082.
(5) (R)-Pantoate + beta-Alanine <=> Pantothenate. ATP + (R)-Pantoate + beta-Alanine <=> AMP + Diphosphate + Pantothenate (R02473, EC 6.3.2.1). Catalysed by pantoate--beta-alanine ligase: panC (LM6179_02670).

Coenzyme A biosynthesis, pantothenate => CoA (module M00120, complete in this genome)
(1) Pantothenate <=> D-4'-Phosphopantothenate. ATP + Pantothenate <=> ADP + D-4'-Phosphopantothenate (R03018, EC 2.7.1.33). Catalysed by type I pantothenate kinase: coaA (LM6179_01238); type III pantothenate kinase: LM6179_00511.
(2) D-4'-Phosphopantothenate <=> (R)-4'-Phosphopantothenoyl-L-cysteine. CTP + D-4'-Phosphopantothenate + L-Cysteine <=> CMP + Diphosphate + (R)-4'-Phosphopantothenoyl-L-cysteine (R04231, EC 6.3.2.5). Catalysed by phosphopantothenoylcysteine decarboxylase / phosphopantothenate---cysteine ligase: coaBC (LM6179_02595).
(3) (R)-4'-Phosphopantothenoyl-L-cysteine <=> Pantetheine 4'-phosphate. (R)-4'-Phosphopantothenoyl-L-cysteine <=> Pantetheine 4'-phosphate + CO2 (R03269, EC 4.1.1.36). Catalysed by phosphopantothenoylcysteine decarboxylase / phosphopantothenate---cysteine ligase: coaBC.
(4) Pantetheine 4'-phosphate <=> Dephospho-CoA. ATP + Pantetheine 4'-phosphate <=> Diphosphate + Dephospho-CoA (R03035, EC 2.7.7.3). Catalysed by pantetheine-phosphate adenylyltransferase: coaD (LM6179_02823).
(5) Dephospho-CoA <=> CoA. ATP + Dephospho-CoA <=> ADP + CoA (R00130, EC 2.7.1.24). Catalysed by dephospho-CoA kinase: coaE (LM6179_02314).

Molybdenum cofactor biosynthesis, GTP => molybdenum cofactor (module M00880, complete in this genome)
(1) GTP <=> (8S)-3',8-Cyclo-7,8-dihydroguanosine 5'-triphosphate. GTP + S-Adenosyl-L-methionine + Reduced acceptor <=> (8S)-3',8-Cyclo-7,8-dihydroguanosine 5'-triphosphate + 5'-Deoxyadenosine + L-Methionine + Acceptor (R09394, EC 4.1.99.22). Catalysed by GTP 3',8-cyclase: moaA (LM6179_01365).
(2) (8S)-3',8-Cyclo-7,8-dihydroguanosine 5'-triphosphate <=> Precursor Z. (8S)-3',8-Cyclo-7,8-dihydroguanosine 5'-triphosphate + H2O <=> Precursor Z + Diphosphate (R11372, EC 4.6.1.17). Catalysed by cyclic pyranopterin monophosphate synthase: moaC (LM6179_01364).
(3) Precursor Z <=> Molybdopterin. Precursor Z + 2 Thiocarboxy-[sulfur-carrier protein] <=> Molybdopterin + 2 Sulfur-carrier protein (R09395, EC 2.8.1.12). Catalysed by molybdopterin synthase catalytic subunit: LM6179_01362.
(4) Molybdopterin <=> Adenylated molybdopterin. ATP + Molybdopterin <=> Diphosphate + Adenylated molybdopterin (R09726, EC 2.7.7.75). Catalysed by molybdopterin adenylyltransferase: LM6179_01366.
(5) Adenylated molybdopterin <=> Molybdoenzyme molybdenum cofactor. Adenylated molybdopterin + Molybdate <=> Molybdoenzyme molybdenum cofactor + AMP + H2O (R09735, EC 2.10.1.1). Catalysed by molybdopterin molybdotransferase: LM6179_01360.

Adenine ribonucleotide biosynthesis, IMP => ADP,ATP (module M00049, complete in this genome)
(1) IMP <=> N6-(1,2-Dicarboxyethyl)-AMP. GTP + IMP + L-Aspartate <=> GDP + Orthophosphate + N6-(1,2-Dicarboxyethyl)-AMP (R01135, EC 6.3.4.4). Catalysed by adenylosuccinate synthase: LM6179_00334.
(2) N6-(1,2-Dicarboxyethyl)-AMP <=> AMP. N6-(1,2-Dicarboxyethyl)-AMP <=> Fumarate + AMP (R01083, EC 4.3.2.2). Catalysed by adenylosuccinate lyase: purB.
(3) AMP <=> ADP. ATP + AMP <=> 2 ADP (R00127, EC 2.7.4.3). Catalysed by adenylate kinase: LM6179_00022.
(4) ADP <=> ATP. ATP + NDP <=> ADP + Nucleoside triphosphate (R00331, EC 2.7.4.6). Catalysed by nucleoside-diphosphate kinase: ndk.

C1-unit interconversion, prokaryotes (module M00140, complete in this genome)
(1) Tetrahydrofolate <=> 5,10-Methylenetetrahydrofolate. 5,10-Methylenetetrahydrofolate + Glycine + H2O <=> Tetrahydrofolate + L-Serine (R00945, EC 2.1.2.1). Catalysed by glycine hydroxymethyltransferase: LM6179_01664.
(2) 5,10-Methylenetetrahydrofolate <=> 5,10-Methenyltetrahydrofolate. 5,10-Methylenetetrahydrofolate + NADP+ <=> 5,10-Methenyltetrahydrofolate + NADPH (R01220, EC 1.5.1.5). Catalysed by methylenetetrahydrofolate dehydrogenase (NADP+) / methenyltetrahydrofolate cyclohydrolase: folD (LM6179_02103).
(3) 5,10-Methenyltetrahydrofolate <=> 10-Formyltetrahydrofolate. 5,10-Methenyltetrahydrofolate + H2O <=> 10-Formyltetrahydrofolate + H+ (R01655, EC 3.5.4.9). Catalysed by methylenetetrahydrofolate dehydrogenase (NADP+) / methenyltetrahydrofolate cyclohydrolase: folD.
(4) 10-Formyltetrahydrofolate <=> Tetrahydrofolate. Tetrahydrofolate + Formate + ATP <=> ADP + Orthophosphate + 10-Formyltetrahydrofolate (R00943, EC 6.3.4.3). Catalysed by formate--tetrahydrofolate ligase: LM6179_02646.

Glycine cleavage system (module M00621, complete in this genome)
(1) Glycine + Lipoylprotein <=> [Protein]-S8-aminomethyldihydrolipoyllysine + CO2 (R03425, EC 1.4.4.2). Catalysed by glycine cleavage system P protein (glycine dehydrogenase) subunit 1: gcvPA (LM6179_02092); glycine cleavage system P protein (glycine dehydrogenase) subunit 2: gcvPB (LM6179_02093).
(2) [Protein]-S8-aminomethyldihydrolipoyllysine + Tetrahydrofolate <=> Dihydrolipoylprotein + 5,10-Methylenetetrahydrofolate + Ammonia (R04125, EC 2.1.2.10). Catalysed by glycine cleavage system T protein (aminomethyltransferase): gcvT (LM6179_02091).
(3) Dihydrolipoylprotein <=> Lipoylprotein. Dihydrolipoylprotein + NAD+ <=> Lipoylprotein + NADH + H+ (R03815, EC 1.8.1.4). Catalysed by dihydrolipoyl dehydrogenase: lpdA (LM6179_01374), lpdA (LM6179_02114).
(4) From the substrate of step 2: Glycine + Tetrahydrofolate <=> Ammonia + 5,10-Methylenetetrahydrofolate. Glycine + Tetrahydrofolate + NAD+ <=> 5,10-Methylenetetrahydrofolate + Ammonia + CO2 + NADH + H+ (R01221, EC 1.4.1.27). Catalysed by glycine cleavage system P protein (glycine dehydrogenase) subunit 1: gcvPA; glycine cleavage system P protein (glycine dehydrogenase) subunit 2: gcvPB; dihydrolipoyl dehydrogenase: lpdA; glycine cleavage system T protein (aminomethyltransferase): gcvT; glycine cleavage system H protein: gcvH (LM6179_01850).

Leucine biosynthesis, 2-oxoisovalerate => 2-oxoisocaproate (module M00432, complete in this genome)
(1) 3-Methyl-2-oxobutanoic acid + Acetyl-CoA <=> alpha-Isopropylmalate. alpha-Isopropylmalate + CoA <=> Acetyl-CoA + 3-Methyl-2-oxobutanoic acid + H2O (R01213, EC 2.3.3.13). Catalysed by 2-isopropylmalate synthase: LM6179_02756.
(2) alpha-Isopropylmalate => (2R,3S)-3-Isopropylmalate. alpha-Isopropylmalate <=> 2-Isopropylmaleate + H2O (R03968, EC 4.2.1.33). Catalysed by 3-isopropylmalate/(R)-2-methylmalate dehydratase large subunit: leuC (LM6179_02758); 3-isopropylmalate/(R)-2-methylmalate dehydratase small subunit: leuD (LM6179_02759). Then: (2R,3S)-3-Isopropylmalate <=> 2-Isopropylmaleate + H2O (R04001, EC 4.2.1.33). Catalysed by 3-isopropylmalate/(R)-2-methylmalate dehydratase large subunit: leuC; 3-isopropylmalate/(R)-2-methylmalate dehydratase small subunit: leuD.
(3) (2R,3S)-3-Isopropylmalate <=> 4-Methyl-2-oxopentanoate. (2R,3S)-3-Isopropylmalate + NAD+ <=> (2S)-2-Isopropyl-3-oxosuccinate + NADH + H+ (R04426, EC 1.1.1.85). Catalysed by 3-isopropylmalate dehydrogenase: leuB (LM6179_02757). Then: 4-Methyl-2-oxopentanoate + CO2 <=> (2S)-2-Isopropyl-3-oxosuccinate (R01652). Non-enzymatic.

Fatty acid biosynthesis, initiation (module M00082, complete in this genome)
(1) Acetyl-CoA <=> Malonyl-CoA. ATP + Acetyl-CoA + HCO3- <=> ADP + Orthophosphate + Malonyl-CoA (R00742, EC 6.4.1.2). Catalysed by acetyl-CoA carboxylase, biotin carboxylase subunit: accC (LM6179_02100); acetyl-CoA carboxylase carboxyl transferase subunit alpha: LM6179_02323; acetyl-CoA carboxylase carboxyl transferase subunit beta: accD (LM6179_02324); acetyl-CoA carboxylase biotin carboxyl carrier protein: accB (LM6179_02099).
(2) Malonyl-CoA <=> Malonyl-[acyl-carrier protein]. Malonyl-CoA + Acyl-carrier protein <=> CoA + Malonyl-[acyl-carrier protein] (R01626, EC 2.3.1.39). Catalysed by [acyl-carrier-protein] S-malonyltransferase: fabD (LM6179_02578).
(3) From the substrate of step 1: Acetyl-CoA <=> Acetyl-[acyl-carrier protein]. Reaction R01624. No gene is listed for this step.
(4) Acetyl-[acyl-carrier protein] + Malonyl-[acyl-carrier protein] <=> Acetoacetyl-[acp]. Reaction R04355 (fabF), as in step 1 of module M00083.
  Alternative to steps 3-4: Acetyl-CoA + Malonyl-[acyl-carrier protein] <=> Acetoacetyl-[acp]. Acetyl-CoA + Malonyl-[acyl-carrier protein] <=> Acetoacetyl-[acp] + CoA + CO2 (R10707, EC 2.3.1.180). Catalysed by 3-oxoacyl-[acyl-carrier-protein] synthase III: fabH (LM6179_02981).

Pyruvate oxidation, pyruvate => acetyl-CoA (module M00307, complete in this genome)
(1) Pyruvate + Thiamin diphosphate => 2-(alpha-Hydroxyethyl)thiamine diphosphate. Pyruvate + Thiamin diphosphate <=> 2-(alpha-Hydroxyethyl)thiamine diphosphate + CO2 (R00014, EC 1.2.4.1, 2.2.1.6). Catalysed by pyruvate dehydrogenase E1 component subunit alpha: pdhA (LM6179_01371); pyruvate dehydrogenase E1 component subunit beta: LM6179_01372; acetolactate synthase I/II/III large subunit: ilvB, alsS; acetolactate synthase I/III small subunit: ilvN.
(2) 2-(alpha-Hydroxyethyl)thiamine diphosphate + Enzyme N6-(lipoyl)lysine <=> [Dihydrolipoyllysine-residue acetyltransferase] S-acetyldihydrolipoyllysine + Thiamin diphosphate (R03270, EC 1.2.4.1). Catalysed by pyruvate dehydrogenase E1 component subunit alpha: pdhA; pyruvate dehydrogenase E1 component subunit beta: LM6179_01372.
(3) [Dihydrolipoyllysine-residue acetyltransferase] S-acetyldihydrolipoyllysine => Acetyl-CoA + Enzyme N6-(dihydrolipoyl)lysine. Acetyl-CoA + Enzyme N6-(dihydrolipoyl)lysine <=> CoA + [Dihydrolipoyllysine-residue acetyltransferase] S-acetyldihydrolipoyllysine (R02569, EC 2.3.1.12). Catalysed by pyruvate dehydrogenase E2 component (dihydrolipoyllysine-residue acetyltransferase): LM6179_01373.
